Glycerolipid metabolism in Pseudoroseomonas cervicalis ATCC 49957
Subsystem of 525371.3 (emmamglass/ProbioticsAndWomensHealth), a genome-scale metabolic model of Pseudoroseomonas cervicalis ATCC 49957. It holds 6 reactions and 12 genes.
The model file names no subsystems; reactions are grouped by the subsystem or pathway that their identifiers have in BiGG, VMH, KEGG or MetaCyc, so a group may be only a fragment of its pathway.
Gene identifiers with a prefix, such as bvr:BVIR_103, appear to be sequence matches in KEGG and can belong to other species.

- ATP + 1,2-Diacyl-sn-glycerol <=> ADP + 1,2-diacyl-sn-glycerol 3-phosphate + H+ in the cytosol. ATP:1,2-diacylglycerol 3-phosphotransferase (EC 2.7.1.107), encoded by bvr:BVIR_103 or ssan:NX02_02005 or pagg:AL522_09610 or shum:STHU_35590 or bcn:Bcen_1660.
- H2O + 1,2-Diacyl-sn-glycerol <=> Carboxylic acid + Glyceride + H+ in the cytosol. Diacylglycerol Acylhydrolase (EC 3.1.1.3, 3.1.1.79), encoded by acra:BSY15_527.
- Triglyceride + H2O <=> 1,2-Diacyl-sn-glycerol + Fatty acid + H+ in the cytosol. Triacylglycerol acylhydrolase (EC 3.1.1.3), encoded by acra:BSY15_527.
- Glycerol + NAD <=> Glycerone + NADH + H+ in the cytosol. Glycerol:Nad+ 2-Oxidoreductase (EC 1.1.1.6), encoded by azz:DEW08_14200.
- D-Glyceraldehyde + H2O + NAD => NADH + 2 H+ + Glycerate in the cytosol. D-Glyceraldehyde:Nad+ Oxidoreductase (EC 1.2.1.3), encoded by sals:SLNWT_0047 or rgi:RGI145_16255 or mrd:Mrad2831_4827 or svc:STVA_31420.
- ATP + Glycerol <=> ADP + H+ + Glycerol-3-phosphate in the cytosol. ATP:glycerol 3-phosphotransferase (EC 2.7.1.30), encoded by bos:BSY19_3016.